One subsystem of KBase model GCF_000828975.1, a genome-scale metabolic model of Burkholderiales bacterium GJ-E10: 4 reactions and 8 genes.
The model file names no subsystems; reactions are grouped by the subsystem or pathway that their identifiers have in BiGG, VMH, KEGG or MetaCyc, so a group may be only a fragment of its pathway.

reaction | equation | compartment | EC | gene rule | PMID
ammonium-hydroxide:NADP+ oxidoreductase | 3 NADH + 5 H+ + Nitrite -> 2 H2O + 3 NAD + NH3 | cytosol | 1.6.6.-, 1.7.1.15, 1.7.1.4 | E1O_RS09670 and E1O_RS09050 and E1O_RS09675 and E1O_RS09665 | -
carbonate hydro-lyase (carbon-dioxide-forming) | H+ + H2CO3 <-> H2O + CO2 | cytosol | 4.2.1.1 | E1O_RS13330 | -
reduced ferredoxin:dinitrogen oxidoreductase (ATP-hydrolysing) | 16 H2O + 16 ATP + N2 + 8 Reducedferredoxin <-> 16 ADP + 16 Phosphate + 2 NH3 + 6 H+ + 8 Oxidizedferredoxin + H2 | cytosol | 1.18.6.1 | E1O_RS06885 or E1O_RS06880 or E1O_RS06890 | -
Nitrite reductase (NAD(P)H) | 3 NADPH + 5 H+ + Nitrite -> 2 H2O + 3 NADP + NH3 | cytosol | 1.7.1.4 | E1O_RS09675 or E1O_RS09670 | -

Subsystem: Nitrogen metabolism